# Nitrogen metabolism - Enterobacter cloacae ECNIH2
KEGG pathway ecle00910
Organism: Enterobacter cloacae ECNIH2 (Prokaryotes > Bacteria > Enterobacteria > Enterobacter)
The steps and any description are KEGG's general ones. This genome's genes are matched to them by orthology.
Class: Metabolism > Energy metabolism

[Assimilatory nitrate reduction, nitrate => ammonia (module M00531, complete in this genome)]
(1) Nitrate <=> Nitrite. Nitrite + Acceptor + H2O <=> Nitrate + Reduced acceptor (R00798, EC 1.7.99.-). Catalysed by nitrate reductase / nitrite oxidoreductase, alpha subunit: narZ (ECNIH2_12790), narZ (ECNIH2_11905); nitrate reductase / nitrite oxidoreductase, beta subunit: narH (ECNIH2_12785), narH (ECNIH2_11910); assimilatory nitrate reductase catalytic subunit: ECNIH2_12815; nitrate reductase gamma subunit: narI (ECNIH2_12775), narI (ECNIH2_11920).
(2) Nitrite => Ammonia. Ammonia + 3 NAD+ + 2 H2O <=> Nitrite + 3 NADH + 3 H+ (R00787, EC 1.7.1.15, 1.7.1.4). Catalysed by nitrite reductase [NAD(P)H]: ECNIH2_12820; nitrite reductase (NADH) large subunit: ECNIH2_21600; nitrite reductase (NADH) small subunit: nirD (ECNIH2_21605). Alternatively: Ammonia + 3 NADP+ + 2 H2O <=> Nitrite + 3 NADPH + 3 H+ (R00789, EC 1.7.1.4). Catalysed by nitrite reductase [NAD(P)H]: ECNIH2_12820.

[Further reactions]
  Nitrate => Nitrite. Nitrate + Hydroquinone <=> Nitrite + Quinone + H2O (R09497, EC 1.7.5.1). Catalysed by nitrate reductase / nitrite oxidoreductase, alpha subunit: narZ; nitrate reductase / nitrite oxidoreductase, beta subunit: narH; nitrate reductase gamma subunit: narI.
  Carbamoyl phosphate => Carbamate. ATP + Carbamate <=> ADP + Carbamoyl phosphate (R01395, EC 2.7.2.2). Catalysed by carbamate kinase: ECNIH2_17705, ECNIH2_03510.
  Ammonia => L-Glutamine. ATP + L-Glutamate + Ammonia <=> ADP + Orthophosphate + L-Glutamine (R00253, EC 6.3.1.2). Catalysed by glutamine synthetase: glnA (ECNIH2_23300).
  L-Glutamate <=> Ammonia. L-Glutamate + NADP+ + H2O <=> 2-Oxoglutarate + Ammonia + NADPH + H+ (R00248, EC 1.4.1.13, 1.4.1.4). Catalysed by glutamate dehydrogenase (NADP+): ECNIH2_09570; glutamate synthase (NADPH) large chain: gltB (ECNIH2_20900); glutamate synthase (NADPH) small chain: ECNIH2_20905.
  L-Glutamine => L-Glutamate. 2 L-Glutamate + NADP+ <=> L-Glutamine + 2-Oxoglutarate + NADPH + H+ (R00114, EC 1.4.1.13). Catalysed by glutamate synthase (NADPH) large chain: gltB; glutamate synthase (NADPH) small chain: ECNIH2_20905.
  CO2 => HCO3-. HCO3- + H+ <=> CO2 + H2O (R10092, EC 4.2.1.1). Catalysed by carbonic anhydrase: ECNIH2_10090, ECNIH2_04775; carbonic anhydrase: ECNIH2_21120.
  Hydroxylamine => Ammonia. Ammonia + NAD+ + H2O <=> Hydroxylamine + NADH + H+ (R00143, EC 1.7.99.1). Catalysed by hydroxylamine reductase: ECNIH2_08260.

[Other genes on the map]
  ECNIH2_12795: nitrate/nitrite transporter NarK [K02575]
  ECNIH2_11900: nitrate/nitrite transporter NarK [K02575]
  ECNIH2_12835: NrtA [K15576]
  ECNIH2_12830: nitrate ABC transporter permease [K15577]
  ECNIH2_12825: nitrate ABC transporter ATP-binding protein [K15578; EC 7.3.2.4]

[Modules complete in this genome]
  Assimilatory nitrate reduction, nitrate => ammonia (M00531)
  Dissimilatory nitrate reduction, nitrate => ammonia (M00530)
